A KEGG organism pathway
Organism: Bacillus amyloliquefaciens LFB112 (Prokaryotes > Bacteria > Bacilli > Bacillus)
Projected from a reference pathway through KEGG orthologs, so not all of it need apply to this organism.

## Reactions
* D-Fructose 6-phosphate <=> D-Mannose 6-phosphate. D-Mannose 6-phosphate <=> D-Fructose 6-phosphate (R00772, EC 5.3.1.8). Catalysed by mannose-6-phosphate isomerase: U722_13125, U722_17645, U722_19125.
* D-Fructose => D-Fructose 6-phosphate. ATP + D-Fructose <=> ADP + D-Fructose 6-phosphate (R00760, EC 2.7.1.4). Catalysed by fructokinase: U722_03250, U722_19120.
* D-Fructose 6-phosphate => D-Fructose 1,6-bisphosphate. ATP + D-Fructose 6-phosphate <=> ADP + D-Fructose 1,6-bisphosphate (R00756, EC 2.7.1.11). Catalysed by 6-phosphofructokinase 1: U722_14225.
* D-Fructose 1,6-bisphosphate => D-Fructose 6-phosphate. D-Fructose 1,6-bisphosphate + H2O <=> D-Fructose 6-phosphate + Orthophosphate (R00762, EC 3.1.3.11). Catalysed by fructose-1,6-bisphosphatase II: glpX (U722_18385); fructose-1,6-bisphosphatase III: U722_19700.
* D-Fructose 1,6-bisphosphate <=> D-Glyceraldehyde 3-phosphate. D-Fructose 1,6-bisphosphate <=> Glycerone phosphate + D-Glyceraldehyde 3-phosphate (R01068, EC 4.1.2.13). Catalysed by fructose-bisphosphate aldolase, class II: U722_18400.
* D-Glyceraldehyde 3-phosphate <=> Glycerone phosphate (R01015, EC 5.3.1.1). Catalysed by triosephosphate isomerase (TIM): tpiA (U722_16795).
* D-Fructose 1-phosphate <=> Glycerone phosphate + D-Glyceraldehyde (R02568, EC 4.1.2.13). Catalysed by fructose-bisphosphate aldolase, class II: U722_18400.
* D-Fructose 1-phosphate => D-Fructose 1,6-bisphosphate. ATP + D-Fructose 1-phosphate <=> ADP + D-Fructose 1,6-bisphosphate (R13203, EC 2.7.1.56). Catalysed by 1-phosphofructokinase: U722_07520.
* D-Fructose => D-Fructose 1-phosphate. Protein N(pi)-phospho-L-histidine + D-Fructose <=> Protein histidine + D-Fructose 1-phosphate (R03232, EC 2.7.1.202). Catalysed by fructose PTS system EIIBC or EIIC component: U722_07525.
* D-Mannose => D-Mannose 6-phosphate. Protein N(pi)-phospho-L-histidine + D-Mannose <=> Protein histidine + D-Mannose 6-phosphate (R02630, EC 2.7.1.191). Catalysed by mannose PTS system EIIBCA component: U722_13130.
* 1,4-beta-D-Mannan => D-Mannose. 1,4-beta-D-Mannan + (n-1) H2O <=> n D-Mannose (R01332, EC 3.2.1.78). Catalysed by mannan endo-1,4-beta-mannosidase: U722_19130.
* D-Sorbitol <=> D-Fructose. D-Sorbitol + NAD+ <=> D-Fructose + NADH + H+ (R00875, EC 1.1.1.14). Catalysed by L-iditol 2-dehydrogenase: U722_03240.
* alpha-D-Glucose <=> D-Fructose (R00878, EC 5.3.1.5). Catalysed by xylose isomerase: U722_09190.
* D-Allose 6-phosphate <=> D-Allulose 6-phosphate (R09030, EC 5.3.1.6). Catalysed by ribose 5-phosphate isomerase B: U722_18300.
* D-Mannitol 1-phosphate <=> D-Fructose 6-phosphate. D-Mannitol 1-phosphate + NAD+ <=> D-Fructose 6-phosphate + NADH + H+ (R00758, EC 1.1.1.17). Catalysed by mannitol-1-phosphate 5-dehydrogenase: U722_02160.
* Mannitol => D-Mannitol 1-phosphate. Protein N(pi)-phospho-L-histidine + Mannitol <=> Protein histidine + D-Mannitol 1-phosphate (R02704, EC 2.7.1.197). Catalysed by mannitol PTS system EIIA component: U722_02155; mannitol PTS system EIICBA or EIICB component: U722_02150.

The pathway described above: Fructose and mannose metabolism - Bacillus amyloliquefaciens LFB112
KEGG pathway bamf00051
Class: Metabolism > Carbohydrate metabolism
